TcruziCLBrener (maureencarey/paradigm), a genome-scale metabolic model of an organism or community that the file does not name: subsystems with one or two reactions
The model file names no subsystems; reactions are grouped by the subsystem or pathway that their identifiers have in BiGG, VMH, KEGG or MetaCyc, so a group may be only a fragment of its pathway.

1. Acetate-CoA ligase (ADP-forming), EC 6.2.1.13
   ATP + CoA + Propionate (n-C3:0) -> ADP + Phosphate + Propanoyl-CoA  (cytoplasm)
   Genes: TcCLB.506261.10:mRNA-p1 [TcCLB_._506261_._10:mRNA-p1]
Subsystem: Alternate Carbon Metabolism

1. Acetylornithine deacetylase, EC 3.5.1.16, 3.5.1.14
   N2-Acetyl-L-ornithine + H2O -> Acetate + Ornithine  (cytoplasm)
   Genes: TcCLB.510837.20:mRNA-p1 [TcCLB_._510837_._20:mRNA-p1] or TcCLB.510837.9:mRNA-p1 [TcCLB_._510837_._9:mRNA-p1]
2. N-acetylornithine deacetylase
   N-Acetyl-L-glutamate 5-semialdehyde + H2O -> Acetate + L-Glutamate 5-semialdehyde  (cytoplasm)
   Genes: TcCLB.510837.20:mRNA-p1 [TcCLB_._510837_._20:mRNA-p1] or TcCLB.510837.9:mRNA-p1 [TcCLB_._510837_._9:mRNA-p1]
Subsystem: Arginine and proline metabolism

1. Glycine Cleavage System, EC 1.4.4.2, 2.1.2.10, 1.8.1.4
   Glycine + NAD+ + 5,6,7,8-Tetrahydrofolate -> CO2 + 5,10-Methylenetetrahydrofolate + NADH + Ammonium  (cytoplasm)
   Genes: TcCLB_._505919_._70:pseudogenic_transcript-p1 or TcCLB_._506169_._10:pseudogenic_transcript-p1 or TcCLB_._506349_._40:pseudogenic_transcript-p1 or TcCLB_._506843_._50:pseudogenic_transcript-p1 or TcCLB_._506919_._110:pseudogenic_transcript-p1
2. Tetrahydrofolate aminomethyltransferase  mitochondrial, EC 2.1.2.10
   H2O + 5,10-Methenyltetrahydrofolate -> 5-Formyltetrahydrofolate + H+  (mitochondrion)
   Genes: TcCLB_._505919_._70:pseudogenic_transcript-p1
Subsystem: Folate Metabolism

1. Fatty acid  CoA ligase  octadecanoate, EC 6.2.1.3
   ATP + CoA + Octadecanoate (n-C18:0) -> AMP + Diphosphate + Stearyl CoA n C180CoA  (cytoplasm)
   Genes: TcCLB.506261.10:mRNA-p1 [TcCLB_._506261_._10:mRNA-p1]
2. Fatty acid  CoA ligase  tetradecanoate
   ATP + CoA + Tetradecanoate (n-C14:0) -> AMP + Diphosphate + Tetradecanoyl-CoA (n-C14:0CoA)  (cytoplasm)
   Genes: TcCLB.506261.10:mRNA-p1 [TcCLB_._506261_._10:mRNA-p1]
Subsystem: Fatty Acid Degradation

1. Fatty acid  CoA ligase  octadecynoate
   ATP + CoA + Octadecadienoate n C182 -> AMP + Octadecynoyl CoA n C182CoA + Diphosphate  (cytoplasm)
   Genes: TcCLB.506261.10:mRNA-p1 [TcCLB_._506261_._10:mRNA-p1]
Subsystem: Fatty acid biosynthesis

1. Heme O monooxygenase  mitochondrial
   Heme O C49H56FeN4O5 + NADH + O2 -> H2O + Heme A C49H55FeN4O6 + NAD+  (mitochondrion)
   Genes: TcCLB.421057.10:mRNA-p1 [TcCLB_._421057_._10:mRNA-p1]
Subsystem: Porphyrin and chlorophyll metabolism

1. Phosphatidylinositol 3 phosphate 5 kinase  yeast specfic
   ATP + 0.01 Phosphatidyl 1D myo 3 inositol yeast specific -> ADP + H+ + 0.01 1 Phosphatidyl D myo inositol 3 5 bisphosphate yeast specific  (cytoplasm)
   Genes: TcCLB_._505919_._31:pseudogenic_transcript-p1
2. Phosphatidylinositol 4 phosphate 5 kinase  yeast specfic
   ATP + 0.01 Phosphatidyl 1D myo 4 inositol yeast specific -> ADP + H+ + 0.01 1 Phosphatidyl D myo inositol 4 5 bisphosphate yeast specific  (cytoplasm)
   Genes: TcCLB_._505919_._31:pseudogenic_transcript-p1
Subsystem: Phospholipid Biosynthesis

1. O-succinylbenzoate-CoA ligase, EC 6.2.1.26
   ATP + CoA + O-Succinylbenzoate -> AMP + Diphosphate + O-Succinylbenzoyl-CoA  (cytoplasm)
   Genes: TcCLB.506261.10:mRNA-p1 [TcCLB_._506261_._10:mRNA-p1]
Subsystem: Cofactor and Prosthetic Group Biosynthesis

1. Glycine cleavage system  mitochondrial, EC 1.4.4.2, 2.1.2.10, 1.8.1.4
   Glycine + NAD+ + 5,6,7,8-Tetrahydrofolate -> CO2 + 5,10-Methylenetetrahydrofolate + NADH + Ammonium  (mitochondrion)
   Genes: TcCLB_._505919_._70:pseudogenic_transcript-p1
2. Glycine hydroxymethyltransferase, reversible, EC 2.1.2.1
   L_Serine [cytosol] + 5,6,7,8-Tetrahydrofolate [cytoplasm] <-> Glycine [cytoplasm] + H2O [cytoplasm] + 5,10-Methylenetetrahydrofolate [cytoplasm]
Subsystem: Glycine and Serine Metabolism

1. Aldehyde dehydrogenase  formaldehyde  NAD, EC 1.2.1.46
   Formaldehyde + H2O + NAD+ -> Formate + 2 H+ + NADH  (cytoplasm)
   Genes: TcCLB.504339.19:mRNA-p1 [TcCLB_._504339_._19:mRNA-p1]
Subsystem: Redox Metabolism

1. ALCD20y, EC 1.1.1.80
   2-Propanol + NADP+ -> Acetone + H+ + NADPH  (cytoplasm)
   Genes: TcCLB.504339.19:mRNA-p1 [TcCLB_._504339_._19:mRNA-p1]
2. Ribulose-bisphosphate carboxylase, EC 4.1.1.39
   CO2 + H2O + D-Ribulose 1,5-bisphosphate -> 2 3-Phospho-D-glycerate + 2 H+  (cytoplasm)
Subsystem: Central Metabolism

1. Long-Chain-Fatty-Acid- Coenzyme A Ligase
   ATP + CoA + Hexadecenoate (n-C16:1) -> AMP + Hexadecenoyl-CoA (n-C16:1CoA) + Diphosphate  (mitochondrion)
Subsystem: Fatty acid oxidation

1. Long-chain acyl-CoA synthetase (16:0)
   ATP + CoA + Hexadecanoate (n-C16:0) -> AMP + Palmitoyl-CoA (n-C16:0CoA) + Diphosphate  (mitochondrion)
Subsystem: Fatty acid biosynthesis, mitochondria

1. Glutathione transport into mitochondria
   ATP [cytoplasm] + Reduced glutathione [cytoplasm] + H2O [cytoplasm] -> ADP [cytoplasm] + Reduced glutathione [mitochondrion] + H+ [cytoplasm] + Phosphate [cytoplasm]
2. Glutathione hydralase (periplasmic), EC 3.4.19.13
   Reduced glutathione [cytoplasm] + H2O [cytoplasm] -> Cys Gly [cytoplasm] + L_Glutamate [cytosol]
Subsystem: Glutathione metabolism

1. Butyrate Coenzyme A Ligase
   ATP + CoA + Decanoate (n-C10:0) -> AMP + Decanoyl-CoA (n-C10:0CoA) + Diphosphate  (cytoplasm)
Subsystem: Fatty acid synthesis

1. Chlorophyllide a transport via ABC system, thylakoid lumen
   ATP + H2O -> ADP + Chlorophyllide a + H+ + Phosphate  (cytoplasm)
   Genes: TcCLB.457101.30:mRNA-p1 [TcCLB_._457101_._30:mRNA-p1]
2. Chlorophyllide a transport via ABC system, thylakoid lumen
   ATP + H2O -> ADP + Chlorophyllide a + H+ + Phosphate  (cytoplasm)
   Genes: TcCLB.457101.30:mRNA-p1 [TcCLB_._457101_._30:mRNA-p1]
Subsystem: Transport, thylakoid lumen

1. Cystathionine beta-lyase, EC 4.4.1.1, 4.4.1.28, 4.4.1.8
   Hydrogen sulfide + H+ + Ammonium + Pyruvate -> L-Cysteine + H2O  (cytoplasm)
2. Alanyl aminopeptidase (cys-gly), EC 3.4.11.2, 3.4.13.-, 3.4.11.1, 3.4.13.18, 3.4.11.23
   Cys Gly + H2O -> L-Cysteine + Glycine  (cytoplasm)
Subsystem: Cysteine Metabolism

1. Adenylate kinase (Inorganic triphosphate), EC 2.7.4.3
   AMP + Inorganic triphosphate -> ADP + Diphosphate  (cytoplasm)
Subsystem: Nucleotide Metabolism

1. ATP diphosphohydrolase, EC 3.6.1.5
   ATP + 2 H2O -> AMP + 2 H+ + 2 Phosphate  (extracellular)
Subsystem: Nucleotides

1. Cytochrome c oxidase  He   2, EC 1.9.3.1
   2 Ferrocytochrome c C42H50FeN8O6S2 [cytoplasm] + 6 H+ [cytoplasm] + 0.5 O2 [cytoplasm] -> 2 Ferricytochrome c C42H50FeN8O6S2 [cytoplasm] + H2O [cytoplasm] + 4 H+ [extracellular]
2. Cytochrome c reductase  menaquinol 7 3 protons
   2 Ferricytochrome c C42H50FeN8O6S2 [cytoplasm] + H+ [cytoplasm] + Menaquinol 7 [cytoplasm] -> 2 Ferrocytochrome c C42H50FeN8O6S2 [cytoplasm] + 3 H+ [extracellular] + Menaquinone 7 [cytoplasm]
Subsystem: Membrane bioenergetics

1. Ergosterol ester hydrolase  yeast specific  extracellular
   0.01 Ergosterol ester yeast specific + H2O -> 0.01 Ergosterol + H+ + 0.02 Hexadecanoate (n-C16:0) + 0.655 Hexadecenoate (n-C16:1) + 0.01 Hexacosanoate n C260 + 0.03 Octadecanoate (n-C18:0) + 0.27 Octadecenoate (n-C18:1) + 0.015 Tetradecanoate (n-C14:0)  (extracellular)
Subsystem: Sterol Metabolism

1. Superoxide dismutase, EC 1.15.1.1
   2 H+ + 2 Superoxide anion -> Hydrogen peroxide + O2  (cytoplasm)
Subsystem: ROS Detoxification

1. Pyridoxamine-pyruvic transaminase
   Pyridoxamine [cytoplasm] + Pyruvate [cytoplasm] -> L_Alanine [cytosol] + Pyridoxal [cytoplasm]
Subsystem: Vitamin B6 metabolism

1. Phosphoribulokinase, EC 2.7.1.19
   ATP + D-Ribulose 5-phosphate -> ADP + H+ + D-Ribulose 1,5-bisphosphate  (cytoplasm)
Subsystem: Calvin cycle/Pentose phosphate pathway

1. Lactoylglutathione lyase, EC 4.4.1.5
   Reduced glutathione + Methylglyoxal -> (R)-S-Lactoylglutathione  (cytoplasm)
Subsystem: Methylglyoxal Metabolism

1. E L-alanine-alpha-keto acid aminotransferase, EC 2.6.1.12
   L_Alanine [cytosol] + Oxaloacetate [cytoplasm] -> L_Aspartate [cytosol] + Pyruvate [cytoplasm]
Subsystem: Alanine and Aspartate Metabolism

1. Quinon:iron(III) oxidoreductase
   2 Iron (Fe3+) [extracellular] + Ubiquinol [cytoplasm] -> 2 Fe2+ [extracellular] + 2 H+ [extracellular] + Ubiquinone [cytoplasm]
2. NADH dehydrogenase
   3 H+ [cytoplasm] + NADH [cytoplasm] + Ubiquinone [cytoplasm] -> 2 H+ [extracellular] + NAD+ [cytoplasm] + Ubiquinol [cytoplasm]
Subsystem: Energy Metabolism

1. Major Facilitator(MFS) TCDB:2.A.1.14.6
   Sodium [extracellular] + Phosphate [extracellular] -> Sodium [cytoplasm] + Phosphate [cytoplasm]
Subsystem: Secondary transporters

1. Trimetaphosphate hydrolase
   H2O + Trimetaphosphate P3O9 -> H+ + Inorganic triphosphate  (cytoplasm)
Subsystem: Phosphate and sulfur

1. Phosphoenolpyruvate carboxylase, EC 4.1.1.31
   CO2 + H2O + Phosphoenolpyruvate -> H+ + Oxaloacetate + Phosphate  (cytoplasm)
Subsystem: Anaplerotic Reactions

1. Ribose-5-phosphate isomerase, EC 5.3.1.6
   Alpha-D-Ribose 5-phosphate <-> D-Ribulose 5-phosphate  (cytoplasm)
Subsystem: Pentose phosphate pathway

1. Pyridoxal oxidase, EC 1.4.3.5
   2 H2O + Ammonium + 0.5 O2 + Pyridoxal -> 2 Hydrogen peroxide + Pyridoxamine  (cytoplasm)
Subsystem: Pyridoxine Metabolism